Vancomycin resistance - Leptolyngbya sp. PCC 7376
KEGG pathway lep01502
Organism: Leptolyngbya sp. PCC 7376 (Prokaryotes > Bacteria > Cyanobacteriota > Picosynechococcus)
The steps and any description are KEGG's general ones. This genome's genes are matched to them by orthology.
Class: Human Diseases > Drug resistance: antimicrobial

## Genes
Lepto7376_3662: peptidase M15D vanX D-ala-D-ala dipeptidase [K08641; EC 3.4.13.22]
Lepto7376_2125: D-alanine--D-alanine ligase [K01921; EC 6.3.2.4]
Lepto7376_2367: D-alanine--D-alanine ligase [K01921; EC 6.3.2.4]
Lepto7376_2422: alanine racemase [K01775; EC 5.1.1.1]
Lepto7376_3091: UDP-N-acetylmuramoyl-tripeptide--D-alanyl-D-alanine ligase [K01929; EC 6.3.2.10]
Lepto7376_2706: Phospho-N-acetylmuramoyl-pentapeptide-transferase [K01000; EC 2.7.8.13]
Lepto7376_3531: UDP-N-acetylglucosamine--N-acetylmuramyl-(pentapeptide) pyrophosphoryl-undecaprenol N-acetylglucosamine transferase [K02563; EC 2.4.1.227]
Lepto7376_3177: D-Ala-D-Ala carboxypeptidase [K07260; EC 3.4.17.14]
